Selenoamino acid metabolism in Escherichia coli KTE88
Subsystem of AGORA2 Escherichia coli KTE88, a genome-scale metabolic model of Escherichia coli KTE88, version 2.01. It holds 3 reactions and 6 genes.

- Water + Se-Adenosylselenohomocysteine -> Adenosine + Selenohomocysteine in the cytosol. Se-Adenosylselenohomocysteine Hydrolase (EC 3.3.1.1), encoded by WGS_RS04810 or WP_000997102.1. MetaNetX MNXR4794.
- ATP + proton + selenate -> Adenylylselenate + Diphosphate in the cytosol. Selenate Adenylyltransferase (EC 2.7.7.4), encoded by WP_001259305.1.
- ATP + Water + Selenide -> AMP + hydrogenphosphate + Selenophosphate in the cytosol. Selenophosphate Synthase (EC 2.7.9.3), encoded by WGS_RS15465 or (WP_001304310.1 or WP_000371928.1). MetaNetX MNXR84186.